Diaphorobacter-nitroreducens (paromita98/RECONSTRUCTION-OF-GENOME-SCALE-METABOLIC-MODEL): phosphate acquisition
Organism: Diaphorobacter nitroreducens
5 reactions and 3 genes.

- H2O + NADP → Phosphate + NAD in the cytosol. NADP+ 2'-phosphohydrolase (EC 3.1.3.2), encoded by NZ_CP016278_1_2054759_2054025.
- H2O + FMN → Phosphate + Riboflavin in the cytosol. Riboflavin-5-phosphate phosphohydrolase (acid optimum) (EC 3.1.3.2), encoded by NZ_CP016278_1_2054759_2054025.
- H2O + Glycerone-phosphate → Phosphate + Glycerone in the cytosol. Glycerone phosphate phosphohydrolase (alkaline optimum) (EC 3.1.3.1), encoded by NZ_CP016278_1_2054759_2054025 or NZ_CP016278_1_2057631_2059193 or NZ_CP016278_1_3895180_3893507.
- H2O + Thiamine phosphate → Phosphate + Thiamin in the cytosol. thiamin monophosphate phosphohydrolase (EC 3.1.3.1), encoded by NZ_CP016278_1_2054759_2054025 or NZ_CP016278_1_2057631_2059193 or NZ_CP016278_1_3895180_3893507.
- H2O + 4-Nitrophenyl phosphate → Phosphate + PNP in the cytosol. 4-Nitrophenyl phosphate phosphohydrolase (EC 3.1.3.1), encoded by NZ_CP016278_1_2054759_2054025 or NZ_CP016278_1_2057631_2059193 or NZ_CP016278_1_3895180_3893507.

Genes: NZ_CP016278_1_2054759_2054025, NZ_CP016278_1_2057631_2059193, NZ_CP016278_1_3895180_3893507